4F10 (sirno/niche_expansion_data): Oxidative Phosphorylation
Organism: an organism or community that the file does not name
41 reactions and 44 genes.
The model file names no subsystems; reactions are grouped by the subsystem or pathway that their identifiers have in BiGG, VMH, KEGG or MetaCyc, so a group may be only a fragment of its pathway.

1. ATP synthase (four protons for one ATP) (periplasm), EC 3.6.3.14
   ADP [cytosol] + Phosphate [cytosol] + 4 H+ [periplasm] -> ATP [cytosol] + 3 H+ [cytosol] + H2O [cytosol]
   Genes: SEED_fig_6666666_336700_peg_99

2. Calcium transport via ABC system, EC 3.6.3.8
   ATP [cytosol] + H2O [cytosol] + Calcium [extracellular space] -> ADP [cytosol] + Calcium [cytosol] + H+ [cytosol] + Phosphate [cytosol]

3. Cytochrome oxidase bd (ubiquinol-8: 2 protons)
   2 H+ [cytosol] + 0.5 O2 [cytosol] + Ubiquinol-8 [cytosol] -> H2O [cytosol] + Ubiquinone-8 [cytosol] + 2 H+ [extracellular space]
   Genes: SEED_fig_6666666_336700_peg_198 and SEED_fig_6666666_336700_peg_199

4. Cytochrome oxidase bd (ubiquinol-8: 2 protons) (periplasm)
   2 H+ [cytosol] + 0.5 O2 [cytosol] + Ubiquinol-8 [cytosol] -> H2O [cytosol] + Ubiquinone-8 [cytosol] + 2 H+ [periplasm]
   Genes: SEED_fig_6666666_336700_peg_198 or (SEED_fig_6666666_336700_peg_198 and SEED_fig_6666666_336700_peg_199)

5. Formate dehydrogenase (quinone-8: 2 protons), EC 1.2.2.1
   Formate [cytosol] + 3 H+ [cytosol] + Ubiquinone-8 [cytosol] -> CO2 [cytosol] + Ubiquinol-8 [cytosol] + 2 H+ [extracellular space]
   Genes: SEED_fig_6666666_336700_peg_2151 or (SEED_fig_6666666_336700_peg_2763 and SEED_fig_6666666_336700_peg_353) or (SEED_fig_6666666_336700_peg_2763 and SEED_fig_6666666_336700_peg_354)

6. Formate dehydrogenase (quinone-8) (periplasm)
   2 H+ [cytosol] + Ubiquinone-8 [cytosol] + Formate [periplasm] -> Ubiquinol-8 [cytosol] + CO2 [periplasm] + H+ [periplasm]
   Genes: SEED_fig_6666666_336700_peg_2763 or (SEED_fig_6666666_336700_peg_2763 and SEED_fig_6666666_336700_peg_353) or (SEED_fig_6666666_336700_peg_2763 and SEED_fig_6666666_336700_peg_354) or (SEED_fig_6666666_336700_peg_2763 and SEED_fig_6666666_336700_peg_353 and SEED_fig_6666666_336700_peg_354)

7. Formate dehydrogenase (quinone-8) (periplasm), EC 1.2.2.1
   2 H+ [cytosol] + Ubiquinone-8 [cytosol] + Formate [periplasm] -> CO2 [cytosol] + Ubiquinol-8 [cytosol] + H+ [periplasm]
   Genes: SEED_fig_6666666_336700_peg_2763 or (SEED_fig_6666666_336700_peg_2763 and SEED_fig_6666666_336700_peg_353) or (SEED_fig_6666666_336700_peg_2763 and SEED_fig_6666666_336700_peg_354)

8. Glycerol-3-phosphate dehydrogenase (ubiquinone-8)
   Glycerol 3-phosphate + Ubiquinone-8 -> Dihydroxyacetone phosphate + Ubiquinol-8  (cytosol)
   Genes: SEED_fig_6666666_336700_peg_3035

9. Glucose dehydrogenase (ubiquinone-8 as acceptor) (periplasm)
   Ubiquinone-8 [cytosol] + D-Glucose [periplasm] + H2O [periplasm] -> Ubiquinol-8 [cytosol] + D-Gluconate [periplasm] + H+ [periplasm]
   Genes: SEED_fig_6666666_336700_peg_1142

10. D-lactate dehydrogenase
   D-Lactate + Ubiquinone-8 -> Pyruvate + Ubiquinol-8  (cytosol)
   Genes: SEED_fig_6666666_336700_peg_1543

11. L-Lactate dehydrogenase (ubiquinone), EC 1.1.2.3
   L-Lactate + Ubiquinone-8 -> Pyruvate + Ubiquinol-8  (cytosol)
   Genes: SEED_fig_6666666_336700_peg_251 or SEED_fig_6666666_336700_peg_3197

12. NADH dehydrogenase (ubiquinone-8 & 3 protons), EC 1.6.5.3
   4 H+ [cytosol] + NADH [cytosol] + Ubiquinone-8 [cytosol] -> NAD+ [cytosol] + Ubiquinol-8 [cytosol] + 3 H+ [extracellular space]
   Genes: SEED_fig_6666666_336700_peg_2486 and SEED_fig_6666666_336700_peg_2490

13. NADH dehydrogenase (ubiquinone-8 & 3 protons) (periplasm), EC 1.6.5.3
   4 H+ [cytosol] + NADH [cytosol] + Ubiquinone-8 [cytosol] -> NAD+ [cytosol] + Ubiquinol-8 [cytosol] + 3 H+ [periplasm]
   Genes: SEED_fig_6666666_336700_peg_2486 and SEED_fig_6666666_336700_peg_2490

14. NADH2r
   H+ + NADH + Ubiquinone -> NAD+ + Ubiquinol  (cytosol)
   Genes: SEED_fig_6666666_336700_peg_2486 and SEED_fig_6666666_336700_peg_2494

15. NADH dehydrogenase (ubiquinone-8 )
   H+ + NADH + Ubiquinone-8 -> NAD+ + Ubiquinol-8  (cytosol)
   Genes: SEED_fig_6666666_336700_peg_1752 or (SEED_fig_6666666_336700_peg_2486 and SEED_fig_6666666_336700_peg_2494)

16. NADPH Quinone Reductase (Ubiquinone-8)
   H+ + NADPH + Ubiquinone-8 -> NADP+ + Ubiquinol-8  (cytosol)
   Genes: SEED_fig_6666666_336700_peg_3290

17. NAD transhydrogenase, EC 1.6.1.3
   NAD+ + NADPH -> NADH + NADP+  (cytosol)
   Genes: SEED_fig_6666666_336700_peg_2823 and SEED_fig_6666666_336700_peg_2824

18. Nitrite Reductase (NADH), EC 1.7.1.4
   5 H+ + 3 NADH + Nitrite -> 2 H2O + 3 NAD+ + Ammonium  (cytosol)
   Genes: SEED_fig_6666666_336700_peg_3016 and SEED_fig_6666666_336700_peg_3017

19. QRr
   H+ + NADPH + Ubiquinone -> NADP+ + Ubiquinol  (cytosol)
   Genes: SEED_fig_6666666_336700_peg_3712

20. NAD(P) transhydrogenase, EC 1.6.1.1
   NADH [cytosol] + NADP+ [cytosol] + 2 H+ [extracellular space] -> 2 H+ [cytosol] + NAD+ [cytosol] + NADPH [cytosol]
   Genes: SEED_fig_6666666_336700_peg_2823 and SEED_fig_6666666_336700_peg_2824

21. NAD(P) transhydrogenase (periplasm), EC 1.6.1.1
   NADH [cytosol] + NADP+ [cytosol] + 2 H+ [periplasm] -> 2 H+ [cytosol] + NAD+ [cytosol] + NADPH [cytosol]
   Genes: SEED_fig_6666666_336700_peg_2823 and SEED_fig_6666666_336700_peg_2824

22. Thioredoxin reductase (NADPH), EC 1.8.1.9
   H+ + NADPH + Oxidized thioredoxin -> NADP+ + Reduced thioredoxin  (cytosol)
   Genes: SEED_fig_6666666_336700_peg_3521 or SEED_fig_6666666_336700_peg_3620 or SEED_fig_6666666_336700_peg_62 or SEED_fig_6666666_336700_peg_683 or SEED_fig_6666666_336700_peg_815 or (SEED_fig_6666666_336700_peg_2048 and SEED_fig_6666666_336700_peg_62) or (SEED_fig_6666666_336700_peg_62 and SEED_fig_6666666_336700_peg_815)

23. Crotonobetainyl-CoA: carnitine CoA transferase, EC 2.8.3.21
   L-Carnitine + Crotonobetainyl-CoA <-> L-Carnitinyl-CoA + Crotonobetaine  (cytosol)

24. Carnityl-CoA dehydratse, EC 4.2.1.149
   L-Carnitinyl-CoA <-> Crotonobetainyl-CoA + H2O  (cytosol)
   Genes: SEED_fig_6666666_336700_peg_3968

25. CYO1a
   2 H+ [cytosol] + 2 Ferricytochrome c [cytosol] + Ubiquinol [cytosol] -> 2 H+ [extracellular space] + 2 Ferrocytochrome c C42H53FeN8O6S2 [cytosol] + Ubiquinone [cytosol]

26. CYO1b
   0.5 O2 + 2 Ferrocytochrome c C42H53FeN8O6S2 -> H2O + 2 Ferricytochrome c  (cytosol)
   Genes: SEED_fig_6666666_336700_peg_2918 or (SEED_fig_6666666_336700_peg_518 and SEED_fig_6666666_336700_peg_519 and SEED_fig_6666666_336700_peg_521) or (SEED_fig_6666666_336700_peg_2915 and SEED_fig_6666666_336700_peg_2916 and SEED_fig_6666666_336700_peg_2919 and SEED_fig_6666666_336700_peg_3408)

27. Cytochrome oxidase bd (menaquinol-8: 2 protons) (periplasm)
   2 H+ [cytosol] + Menaquinol 8 [cytosol] + 0.5 O2 [cytosol] -> H2O [cytosol] + Menaquinone 8 [cytosol] + 2 H+ [periplasm]
   Genes: SEED_fig_6666666_336700_peg_201 or (SEED_fig_6666666_336700_peg_198 and SEED_fig_6666666_336700_peg_199)

28. Formate Dehydrogenase (menaquinone-8: 2 protons), EC 1.2.2.1
   Formate [cytosol] + 3 H+ [cytosol] + Menaquinone 8 [cytosol] -> CO2 [cytosol] + Menaquinol 8 [cytosol] + 2 H+ [extracellular space]
   Genes: (SEED_fig_6666666_336700_peg_2763 and SEED_fig_6666666_336700_peg_353) or (SEED_fig_6666666_336700_peg_2763 and SEED_fig_6666666_336700_peg_354)

29. Formate Dehydrogenase (menaquinone-8) (periplasm)
   2 H+ [cytosol] + Menaquinone 8 [cytosol] + Formate [periplasm] -> Menaquinol 8 [cytosol] + CO2 [periplasm] + H+ [periplasm]
   Genes: SEED_fig_6666666_336700_peg_2763 or (SEED_fig_6666666_336700_peg_2763 and SEED_fig_6666666_336700_peg_353) or (SEED_fig_6666666_336700_peg_2763 and SEED_fig_6666666_336700_peg_354) or (SEED_fig_6666666_336700_peg_2763 and SEED_fig_6666666_336700_peg_353 and SEED_fig_6666666_336700_peg_354)

30. Formate Dehydrogenase (menaquinone-8) (periplasm), EC 1.2.2.1
   2 H+ [cytosol] + Menaquinone 8 [cytosol] + Formate [periplasm] -> CO2 [cytosol] + Menaquinol 8 [cytosol] + H+ [periplasm]
   Genes: SEED_fig_6666666_336700_peg_2763 or (SEED_fig_6666666_336700_peg_2763 and SEED_fig_6666666_336700_peg_353) or (SEED_fig_6666666_336700_peg_2763 and SEED_fig_6666666_336700_peg_354)

31. L-Lactate dehydrogenase (menaquinone), EC 1.1.2.3
   L-Lactate + Menaquinone 8 -> Menaquinol 8 + Pyruvate  (cytosol)
   Genes: SEED_fig_6666666_336700_peg_251 or SEED_fig_6666666_336700_peg_3197

32. NADH dehydrogenase (menaquinone-8 & 0 protons)
   H+ + Menaquinone 8 + NADH -> Menaquinol 8 + NAD+  (cytosol)
   Genes: SEED_fig_6666666_336700_peg_2486 and SEED_fig_6666666_336700_peg_2494

33. NADH dehydrogenase (menaquinone-8 & 3 protons) (periplasm), EC 1.6.5.3
   4 H+ [cytosol] + Menaquinone 8 [cytosol] + NADH [cytosol] -> Menaquinol 8 [cytosol] + NAD+ [cytosol] + 3 H+ [periplasm]
   Genes: SEED_fig_6666666_336700_peg_2486 or (SEED_fig_6666666_336700_peg_2486 and SEED_fig_6666666_336700_peg_2490) or (SEED_fig_6666666_336700_peg_2475 and SEED_fig_6666666_336700_peg_2478 and SEED_fig_6666666_336700_peg_2486 and SEED_fig_6666666_336700_peg_2493 and SEED_fig_6666666_336700_peg_2494 and SEED_fig_6666666_336700_peg_2495 and SEED_fig_6666666_336700_peg_2496 and SEED_fig_6666666_336700_peg_3375)

34. NADH dehydrogenase (menaquinone-8 & 2 protons), EC 1.6.5.3
   3 H+ [cytosol] + Menaquinone 8 [cytosol] + NADH [cytosol] -> Menaquinol 8 [cytosol] + NAD+ [cytosol] + 2 H+ [extracellular space]
   Genes: SEED_fig_6666666_336700_peg_2486 and SEED_fig_6666666_336700_peg_2490

35. Cytochrome oxidase bd (plastocianine-8  2 protons) (periplasm)
   0.5 O2 + Plastoquinol -> H2O + Plastoquinone  (periplasm)

36. NAD(P)H dehydrogenase (plastoquinone-8 & 3 protons) (periplasm)
   4 H+ [cytosol] + NADPH [cytosol] + Plastoquinone [periplasm] -> NADP+ [cytosol] + 3 H+ [periplasm] + Plastoquinol [periplasm]
   Genes: SEED_fig_6666666_336700_peg_2490 and SEED_fig_6666666_336700_peg_2493 and SEED_fig_6666666_336700_peg_3375

37. NAD(P)H dehydrogenase (plastoquinone-8 & 3 protons) (periplasm)
   4 H+ [cytosol] + NADH [cytosol] + Plastoquinone [periplasm] -> NAD+ [cytosol] + 3 H+ [periplasm] + Plastoquinol [periplasm]
   Genes: SEED_fig_6666666_336700_peg_2490 and SEED_fig_6666666_336700_peg_2493 and SEED_fig_6666666_336700_peg_3375

38. Dimethyl sulfoxide reductase (Demethylmenaquinol 8)
   2-Demethylmenaquinol 8 [cytosol] + Dimethyl sulfoxide [extracellular space] -> 2-Demethylmenaquinone 8 [cytosol] + Dimethyl sulfide [extracellular space] + H2O [extracellular space]

39. NADH dehydrogenase (demethylmenaquinone-8 & 3 protons) (periplasm), EC 1.6.5.3
   2-Demethylmenaquinone 8 [cytosol] + 4 H+ [cytosol] + NADH [cytosol] -> 2-Demethylmenaquinol 8 [cytosol] + NAD+ [cytosol] + 3 H+ [periplasm]
   Genes: SEED_fig_6666666_336700_peg_2486 and SEED_fig_6666666_336700_peg_2490

40. NADH dehydrogenase (demethylmenaquinone-8 & 2.8 protons), EC 1.6.5.3
   2-Demethylmenaquinone 8 [cytosol] + 3.8 H+ [cytosol] + NADH [cytosol] -> 2-Demethylmenaquinol 8 [cytosol] + NAD+ [cytosol] + 2.8 H+ [extracellular space]
   Genes: SEED_fig_6666666_336700_peg_2486 and SEED_fig_6666666_336700_peg_2490

41. NADH dehydrogenase (demethylmenaquinone-8 & 0 protons)
   2-Demethylmenaquinone 8 + H+ + NADH -> 2-Demethylmenaquinol 8 + NAD+  (cytosol)
   Genes: SEED_fig_6666666_336700_peg_2486 and SEED_fig_6666666_336700_peg_2494